lane121s003955_bin.1.s (franciscozorrilla/soil_auxo): Transport, Outer Membrane
Organism: an organism or community that the file does not name
10 reactions.
The model file names no subsystems; reactions are grouped by the subsystem or pathway that their identifiers have in BiGG, VMH, KEGG or MetaCyc, so a group may be only a fragment of its pathway.

reaction | equation | compartment | EC | gene rule | PMID
2 5 diketo D gluconate transport via diffusion  extracellular to periplasm | 2,5-diketo-D-gluconate [extracellular space] <=> 2,5-diketo-D-gluconate [periplasm] | several | - | - | -
FAD transport, outer membrane | Flavin adenine dinucleotide oxidized [periplasm] <=> Flavin adenine dinucleotide oxidized [extracellular space] | several | - | - | -
Fe-enterobactin transport via ton system (extracellular) | Fe-enterobactin [extracellular space] + H+ [periplasm] => Fe-enterobactin [periplasm] + H+ [cytosol] | several | - | - | -
L GlyPhe transport via diffusion  extracellular to periplasm | Glycylphenylalanine [extracellular space] <=> Glycylphenylalanine [periplasm] | several | - | - | -
Guanine transport via diffusion (extracellular to periplasm) | Guanine [extracellular space] <=> Guanine [periplasm] | several | - | - | -
4-hydroxyphenylacetate transport via diffusion (extracellular to periplasm) | 4-Hydroxyphenylacetate [extracellular space] <=> 4-Hydroxyphenylacetate [periplasm] | several | - | - | -
Maltohexaose transport via diffusion (extracellular to periplasm) irreversible | Maltohexaose [extracellular space] => Maltohexaose [periplasm] | several | - | - | -
Cytosine transport in via diffusion | 5-Methylcytosine [extracellular space] <=> 5-Methylcytosine [periplasm] | several | - | - | -
Pentasulfonate transport via diffusion  extracellular to periplasm | Pentanesulfonate [extracellular space] <=> Pentanesulfonate [periplasm] | several | - | - | -
Uridine transport via diffusion (extracellular to periplasm) | Uridine [extracellular space] <=> Uridine [periplasm] | several | - | - | -